Mevalonate Branch of Isoprenoid Biosynthesis in Listeria innocua Clip11262
Subsystem of Listeria_innocua_Clip11262_SEED_model (yw595/SEED), a genome-scale metabolic model of Listeria innocua Clip11262. It holds 13 reactions and 12 genes.

- H2O + Acetyl-CoA + Acetoacetyl-CoA -> CoA + H+ + HMG-CoA in the cytosol. (S)-3-Hydroxy-3-methylglutaryl-CoA acetoacetyl-CoA-lyase (EC 2.3.3.10), encoded by peg.1443.
- 2 NADPH + 2 H+ + HMG-CoA -> 2 NADP + CoA + Mevalonic acid in the cytosol. (R)-Mevalonate:NADP+ oxidoreductase (CoA acylating) (EC 1.1.1.34), encoded by peg.816.
- ATP + Mevalonic acid <-> ADP + 5-phosphomevalonate in the cytosol. ATP:(R)-mevalonate 5-phosphotransferase (EC 2.7.1.36), encoded by peg.10.
- ATP + 5-phosphomevalonate <-> ADP + 5-diphosphomevalonate in the cytosol. ATP:(R)-5-phosphomevalonate phosphotransferase (EC 2.7.4.2), encoded by peg.3068.
- ATP + 5-diphosphomevalonate -> ADP + Phosphate + CO2 + Isopentenyldiphosphate in the cytosol. ATP:(R)-5-diphosphomevalonate carboxy-lyase (dehydrating) (EC 4.1.1.33), encoded by peg.3034.
- Isopentenyldiphosphate <-> DMAPP in the cytosol. Isopentenyl-diphosphate delta3-delta2-isomerase (EC 5.3.3.2), encoded by peg.1409.
- 7 Isopentenyldiphosphate + trans,trans,cis-Geranylgeranyl diphosphate -> 7 PPi + Bactoprenyl diphosphate in the cytosol. di-trans,poly-cis-Decaprenyl-diphosphate:isopentenyl-diphosphate (EC 2.5.1.31), encoded by peg.1341.
- Isopentenyldiphosphate + Farnesyldiphosphate -> PPi + trans,trans,cis-Geranylgeranyl diphosphate in the cytosol. Farnesyl diphosphate:Isopentenyl diphosphate farnesyl transferase (EC 2.5.1.-), encoded by peg.1341.
- Pyruvate + H+ + Glyceraldehyde3-phosphate -> CO2 + 1-deoxy-D-xylulose5-phosphate in the cytosol. 1-Deoxy-D-xylulose-5-phosphate pyruvate-lyase (carboxylating) (EC 2.2.1.7), encoded by peg.1391.
- NADP + 2-C-methyl-D-erythritol4-phosphate <-> NADPH + H+ + 1-deoxy-D-xylulose5-phosphate in the cytosol. 1-Deoxy-D-xylulose-5-phosphate isomeroreductase (EC 1.1.1.267), encoded by peg.1343.
- CTP + 2-C-methyl-D-erythritol4-phosphate <-> PPi + 4--cytidine5-diphospho-2-C-methyl-D-erythritol in the cytosol. CTP: 2-C-Methyl-D-erythritol 4-phosphate cytidylyltransferase (EC 2.7.7.60), encoded by peg.265.
- ATP + 4--cytidine5-diphospho-2-C-methyl-D-erythritol <-> ADP + 2-phospho-4--cytidine5-diphospho-2-C-methyl-D-erythritol in the cytosol. ATP: 4-(Cytidine 5'-diphospho)-2-C-methyl-D-erythritol (EC 2.7.1.148), encoded by peg.227.
- 2-phospho-4--cytidine5-diphospho-2-C-methyl-D-erythritol <-> CMP + 2-C-methyl-D-erythritol2-4-cyclodiphosphate in the cytosol. 2-Phospho-4-(cytidine 5'-diphospho)-2-C-methyl-D-erythritol (EC 4.6.1.12), encoded by peg.266.

Genes: peg.1443, peg.266, peg.227, peg.1409, peg.1341, peg.1391, peg.3068, peg.10, peg.3034, peg.1343, peg.816, peg.265